Cell Envelope Biosynthesis in an organism or community that the file does not name (part 1 of 3)
Subsystem of target_model_temp_malcoa (kaist-sbml/gem), a genome-scale metabolic model of an organism or community that the file does not name. It holds 232 reactions and 86 genes.

1. 3-oxoacyl-[acyl-carrier-protein] reductase (n-C4:0) (3OAR40), EC 1.1.1.100
   Acetoacetyl-ACP + NADPH + H+ ⇌ NADP+ + (3R)-3-Hydroxyacyl-[acyl-carrier protein]  (cytoplasm)
   Genes: SVEN_RS05880 or SVEN_RS07770 or SVEN_RS07105 or SVEN_RS04390 or SVEN_RS30945 or SVEN_RS29680 or SVEN_RS08140 or SVEN_RS07770 or SVEN_RS08135 or SVEN_RS07105 or SVEN_RS09815 or SVEN_RS04390 or SVEN_RS14785 or SVEN_RS30945 or SVEN_RS09090 or SVEN_RS10985 or SVEN_RS02390 or SVEN_RS29170 or SVEN_RS26830 or SVEN_RS30320 or SVEN_RS07245 or SVEN_RS29625 or SVEN_RS24335 or SVEN_RS20315 or SVEN_RS04390 or SVEN_RS10985 or SVEN_RS02390 or SVEN_RS30320

2. 3-oxoacyl-[acyl-carrier-protein] synthase (n-C5:0) (3OAS50)
   Malonyl-[acyl-carrier protein] + Propionyl-ACP (n-C3:0ACP) + H+ → CO2 + acyl carrier protein + 3-Oxopentanoyl-[acyl-carrier protein]  (cytoplasm)
   Genes: SVEN_RS10855 or SVEN_RS30915 or SVEN_RS33660 or SVEN_RS30710 or SVEN_RS10855 or SVEN_RS33655 or SVEN_RS30915 or SVEN_RS29670 or SVEN_RS33660 or SVEN_RS29650 or SVEN_RS30710

3. 3-oxoacyl-[acyl-carrier-protein] reductase (n-C5:0) (3OAR50)
   NADPH + 3-Oxopentanoyl-[acyl-carrier protein] + H+ ⇌ NADP+ + (R)-3-Hydroxypentanoyl-[acyl-carrier protein]  (cytoplasm)
   Genes: SVEN_RS05880 or SVEN_RS07770 or SVEN_RS07105 or SVEN_RS04390 or SVEN_RS30945 or SVEN_RS29680 or SVEN_RS08140 or SVEN_RS07770 or SVEN_RS08135 or SVEN_RS07105 or SVEN_RS09815 or SVEN_RS04390 or SVEN_RS14785 or SVEN_RS30945 or SVEN_RS09090 or SVEN_RS10985 or SVEN_RS02390 or SVEN_RS29170 or SVEN_RS26830 or SVEN_RS30320 or SVEN_RS07245 or SVEN_RS29625 or SVEN_RS24335 or SVEN_RS20315 or SVEN_RS04390 or SVEN_RS10985 or SVEN_RS02390 or SVEN_RS30320

4. 3-hydroxyacyl-[acyl-carrier-protein] dehydratase (n-C5:0) (3HAD50)
   (R)-3-Hydroxypentanoyl-[acyl-carrier protein] → H2O + trans-pent-2-enoyl-[acyl-carrier protein]  (cytoplasm)

5. enoyl-[acyl-carrier-protein] reductase (NADH) (n-C5:0) (EAR50x)
   H+ + trans-pent-2-enoyl-[acyl-carrier protein] + NADH → Pentanoyl-ACP (n-C5:0ACP) + NAD+  (cytoplasm)
   Genes: SVEN_RS07100 or SVEN_RS30705

6. 3-oxoacyl-[acyl-carrier-protein] synthase (n-C7:0) (3OAS70)
   H+ + Malonyl-[acyl-carrier protein] + Pentanoyl-ACP (n-C5:0ACP) → 3-Oxoheptanoyl-[acyl-carrier protein] + CO2 + acyl carrier protein  (cytoplasm)
   Genes: SVEN_RS10855 or SVEN_RS30915 or SVEN_RS33660 or SVEN_RS30710 or SVEN_RS10855 or SVEN_RS33655 or SVEN_RS30915 or SVEN_RS29670 or SVEN_RS33660 or SVEN_RS29650 or SVEN_RS30710

7. 3-oxoacyl-[acyl-carrier-protein] reductase (n-C7:0) (3OAR70)
   3-Oxoheptanoyl-[acyl-carrier protein] + NADPH + H+ ⇌ (R)-3-Hydroxyheptanoyl-[acyl-carrier protein] + NADP+  (cytoplasm)
   Genes: SVEN_RS05880 or SVEN_RS07770 or SVEN_RS07105 or SVEN_RS04390 or SVEN_RS30945 or SVEN_RS29680 or SVEN_RS08140 or SVEN_RS07770 or SVEN_RS08135 or SVEN_RS07105 or SVEN_RS09815 or SVEN_RS04390 or SVEN_RS14785 or SVEN_RS30945 or SVEN_RS09090 or SVEN_RS10985 or SVEN_RS02390 or SVEN_RS29170 or SVEN_RS26830 or SVEN_RS30320 or SVEN_RS07245 or SVEN_RS29625 or SVEN_RS24335 or SVEN_RS20315 or SVEN_RS04390 or SVEN_RS10985 or SVEN_RS02390 or SVEN_RS30320

8. 3-hydroxyacyl-[acyl-carrier-protein] dehydratase (n-C7:0) (3HAD70)
   (R)-3-Hydroxyheptanoyl-[acyl-carrier protein] → trans-hep-2-enoyl-[acyl-carrier protein] + H2O  (cytoplasm)

9. enoyl-[acyl-carrier-protein] reductase (NADH) (n-C7:0) (EAR70x)
   NADH + trans-hep-2-enoyl-[acyl-carrier protein] + H+ → Heptanoyl-ACP (n-C7:0ACP) + NAD+  (cytoplasm)
   Genes: SVEN_RS07100 or SVEN_RS30705

10. 3-oxoacyl-[acyl-carrier-protein] synthase (n-C9:0) (3OAS90)
   H+ + Heptanoyl-ACP (n-C7:0ACP) + Malonyl-[acyl-carrier protein] → 3-Oxononanoyl-[acyl-carrier protein] + CO2 + acyl carrier protein  (cytoplasm)
   Genes: SVEN_RS10855 or SVEN_RS30915 or SVEN_RS33660 or SVEN_RS30710 or SVEN_RS10855 or SVEN_RS33655 or SVEN_RS30915 or SVEN_RS29670 or SVEN_RS33660 or SVEN_RS29650 or SVEN_RS30710

11. 3-oxoacyl-[acyl-carrier-protein] reductase (n-C9:0) (3OAR90)
   NADPH + 3-Oxononanoyl-[acyl-carrier protein] + H+ ⇌ NADP+ + (R)-3-Hydroxynonanoyl-[acyl-carrier protein]  (cytoplasm)
   Genes: SVEN_RS05880 or SVEN_RS07770 or SVEN_RS07105 or SVEN_RS04390 or SVEN_RS30945 or SVEN_RS29680 or SVEN_RS08140 or SVEN_RS07770 or SVEN_RS08135 or SVEN_RS07105 or SVEN_RS09815 or SVEN_RS04390 or SVEN_RS14785 or SVEN_RS30945 or SVEN_RS09090 or SVEN_RS10985 or SVEN_RS02390 or SVEN_RS29170 or SVEN_RS26830 or SVEN_RS30320 or SVEN_RS07245 or SVEN_RS29625 or SVEN_RS24335 or SVEN_RS20315 or SVEN_RS04390 or SVEN_RS10985 or SVEN_RS02390 or SVEN_RS30320

12. 3-hydroxyacyl-[acyl-carrier-protein] dehydratase (n-C9:0) (3HAD90)
   (R)-3-Hydroxynonanoyl-[acyl-carrier protein] → H2O + trans-non-2-enoyl-[acyl-carrier protein]  (cytoplasm)

13. enoyl-[acyl-carrier-protein] reductase (NADH) (n-C9:0) (EAR90x)
   NADH + trans-non-2-enoyl-[acyl-carrier protein] + H+ → NAD+ + Nonanoyl-ACP (n-C9:0ACP)  (cytoplasm)
   Genes: SVEN_RS07100 or SVEN_RS30705

14. 3-oxoacyl-[acyl-carrier-protein] synthase (n-C11:0) (3OAS110)
   H+ + Malonyl-[acyl-carrier protein] + Nonanoyl-ACP (n-C9:0ACP) → acyl carrier protein + 3-Oxoundecanoyl-[acyl-carrier protein] + CO2  (cytoplasm)
   Genes: SVEN_RS10855 or SVEN_RS30915 or SVEN_RS33660 or SVEN_RS30710 or SVEN_RS10855 or SVEN_RS33655 or SVEN_RS30915 or SVEN_RS29670 or SVEN_RS33660 or SVEN_RS29650 or SVEN_RS30710

15. 3-oxoacyl-[acyl-carrier-protein] reductase (n-C11:0) (3OAR110)
   NADPH + 3-Oxoundecanoyl-[acyl-carrier protein] + H+ ⇌ NADP+ + (R)-3-Hydroxyundecanoyl-[acyl-carrier protein]  (cytoplasm)
   Genes: SVEN_RS05880 or SVEN_RS07770 or SVEN_RS07105 or SVEN_RS04390 or SVEN_RS30945 or SVEN_RS29680 or SVEN_RS08140 or SVEN_RS07770 or SVEN_RS08135 or SVEN_RS07105 or SVEN_RS09815 or SVEN_RS04390 or SVEN_RS14785 or SVEN_RS30945 or SVEN_RS09090 or SVEN_RS10985 or SVEN_RS02390 or SVEN_RS29170 or SVEN_RS26830 or SVEN_RS30320 or SVEN_RS07245 or SVEN_RS29625 or SVEN_RS24335 or SVEN_RS20315 or SVEN_RS04390 or SVEN_RS10985 or SVEN_RS02390 or SVEN_RS30320

16. 3-hydroxyacyl-[acyl-carrier-protein] dehydratase (n-C11:0) (3HAD110)
   (R)-3-Hydroxyundecanoyl-[acyl-carrier protein] → trans-undec-2-enoyl-[acyl-carrier protein] + H2O  (cytoplasm)

17. enoyl-[acyl-carrier-protein] reductase (NADH) (n-C11:0) (EAR110x)
   NADH + trans-undec-2-enoyl-[acyl-carrier protein] + H+ → Undecanoyl-ACP (n-C11:0ACP) + NAD+  (cytoplasm)
   Genes: SVEN_RS07100 or SVEN_RS30705

18. 3-oxoacyl-[acyl-carrier-protein] synthase (n-C13:0) (3OAS130)
   Undecanoyl-ACP (n-C11:0ACP) + Malonyl-[acyl-carrier protein] + H+ → CO2 + acyl carrier protein + 3-Oxotridecanoyl-[acyl-carrier protein]  (cytoplasm)
   Genes: SVEN_RS10855 or SVEN_RS30915 or SVEN_RS33660 or SVEN_RS30710 or SVEN_RS10855 or SVEN_RS33655 or SVEN_RS30915 or SVEN_RS29670 or SVEN_RS33660 or SVEN_RS29650 or SVEN_RS30710

19. 3-oxoacyl-[acyl-carrier-protein] reductase (n-C13:0) (3OAR130)
   3-Oxotridecanoyl-[acyl-carrier protein] + H+ + NADPH ⇌ NADP+ + (R)-3-Hydroxytridecanoyl-[acyl-carrier protein]  (cytoplasm)
   Genes: SVEN_RS05880 or SVEN_RS07770 or SVEN_RS07105 or SVEN_RS04390 or SVEN_RS30945 or SVEN_RS29680 or SVEN_RS08140 or SVEN_RS07770 or SVEN_RS08135 or SVEN_RS07105 or SVEN_RS09815 or SVEN_RS04390 or SVEN_RS14785 or SVEN_RS30945 or SVEN_RS09090 or SVEN_RS10985 or SVEN_RS02390 or SVEN_RS29170 or SVEN_RS26830 or SVEN_RS30320 or SVEN_RS07245 or SVEN_RS29625 or SVEN_RS24335 or SVEN_RS20315 or SVEN_RS04390 or SVEN_RS10985 or SVEN_RS02390 or SVEN_RS30320

20. 3-hydroxyacyl-[acyl-carrier-protein] dehydratase (n-C13:0) (3HAD130)
   (R)-3-Hydroxytridecanoyl-[acyl-carrier protein] → trans-tridec-2-enoyl-[acyl-carrier protein] + H2O  (cytoplasm)

21. enoyl-[acyl-carrier-protein] reductase (NADH) (n-C13:0) (EAR130x)
   NADH + trans-tridec-2-enoyl-[acyl-carrier protein] + H+ → NAD+ + Tridecanoyl-ACP (n-C13:0ACP)  (cytoplasm)
   Genes: SVEN_RS07100 or SVEN_RS30705

22. 3-oxoacyl-[acyl-carrier-protein] synthase (n-C15:0) (3OAS150)
   H+ + Malonyl-[acyl-carrier protein] + Tridecanoyl-ACP (n-C13:0ACP) → CO2 + acyl carrier protein + 3-Oxopentadecanoyl-[acyl-carrier protein]  (cytoplasm)
   Genes: SVEN_RS10855 or SVEN_RS30915 or SVEN_RS33660 or SVEN_RS30710 or SVEN_RS10855 or SVEN_RS33655 or SVEN_RS30915 or SVEN_RS29670 or SVEN_RS33660 or SVEN_RS29650 or SVEN_RS30710

23. 3-oxoacyl-[acyl-carrier-protein] reductase (n-C15:0) (3OAR150)
   NADPH + H+ + 3-Oxopentadecanoyl-[acyl-carrier protein] ⇌ NADP+ + (R)-3-Hydroxypentadecanoyl-[acyl-carrier protein]  (cytoplasm)
   Genes: SVEN_RS05880 or SVEN_RS07770 or SVEN_RS07105 or SVEN_RS04390 or SVEN_RS30945 or SVEN_RS29680 or SVEN_RS08140 or SVEN_RS07770 or SVEN_RS08135 or SVEN_RS07105 or SVEN_RS09815 or SVEN_RS04390 or SVEN_RS14785 or SVEN_RS30945 or SVEN_RS09090 or SVEN_RS10985 or SVEN_RS02390 or SVEN_RS29170 or SVEN_RS26830 or SVEN_RS30320 or SVEN_RS07245 or SVEN_RS29625 or SVEN_RS24335 or SVEN_RS20315 or SVEN_RS04390 or SVEN_RS10985 or SVEN_RS02390 or SVEN_RS30320

24. 3-hydroxyacyl-[acyl-carrier-protein] dehydratase (n-C15:0) (3HAD150)
   (R)-3-Hydroxypentadecanoyl-[acyl-carrier protein] → H2O + trans-pentadec-2-enoyl-[acyl-carrier protein]  (cytoplasm)

25. enoyl-[acyl-carrier-protein] reductase (NADH) (n-C15:0) (EAR150x)
   trans-pentadec-2-enoyl-[acyl-carrier protein] + NADH + H+ → Pentadecanoyl-ACP (n-C15:0ACP) + NAD+  (cytoplasm)
   Genes: SVEN_RS07100 or SVEN_RS30705

26. 3-oxoacyl-[acyl-carrier-protein] synthase (n-C17:0) (3OAS170)
   Pentadecanoyl-ACP (n-C15:0ACP) + Malonyl-[acyl-carrier protein] + H+ → acyl carrier protein + 3-Oxoheptadecanoyl-[acyl-carrier protein] + CO2  (cytoplasm)
   Genes: SVEN_RS10855 or SVEN_RS30915 or SVEN_RS33660 or SVEN_RS30710 or SVEN_RS10855 or SVEN_RS33655 or SVEN_RS30915 or SVEN_RS29670 or SVEN_RS33660 or SVEN_RS29650 or SVEN_RS30710

27. 3-oxoacyl-[acyl-carrier-protein] reductase (n-C17:0) (3OAR170)
   3-Oxoheptadecanoyl-[acyl-carrier protein] + H+ + NADPH ⇌ NADP+ + (R)-3-Hydroxyheptadecanoyl-[acyl-carrier protein]  (cytoplasm)
   Genes: SVEN_RS05880 or SVEN_RS07770 or SVEN_RS07105 or SVEN_RS04390 or SVEN_RS30945 or SVEN_RS29680 or SVEN_RS08140 or SVEN_RS07770 or SVEN_RS08135 or SVEN_RS07105 or SVEN_RS09815 or SVEN_RS04390 or SVEN_RS14785 or SVEN_RS30945 or SVEN_RS09090 or SVEN_RS10985 or SVEN_RS02390 or SVEN_RS29170 or SVEN_RS26830 or SVEN_RS30320 or SVEN_RS07245 or SVEN_RS29625 or SVEN_RS24335 or SVEN_RS20315 or SVEN_RS04390 or SVEN_RS10985 or SVEN_RS02390 or SVEN_RS30320

28. enoyl-[acyl-carrier-protein] reductase (NADPH) (n-C15:0) (EAR150y)
   trans-pentadec-2-enoyl-[acyl-carrier protein] + H+ + NADPH → NADP+ + Pentadecanoyl-ACP (n-C15:0ACP)  (cytoplasm)
   Genes: SVEN_RS07100 or SVEN_RS30705

29. enoyl-[acyl-carrier-protein] reductase (NADPH) (n-C13:0) (EAR130y)
   trans-tridec-2-enoyl-[acyl-carrier protein] + H+ + NADPH → NADP+ + Tridecanoyl-ACP (n-C13:0ACP)  (cytoplasm)
   Genes: SVEN_RS07100 or SVEN_RS30705

30. enoyl-[acyl-carrier-protein] reductase (NADPH) (n-C11:0) (EAR110y)
   NADPH + trans-undec-2-enoyl-[acyl-carrier protein] + H+ → Undecanoyl-ACP (n-C11:0ACP) + NADP+  (cytoplasm)
   Genes: SVEN_RS07100 or SVEN_RS30705

31. enoyl-[acyl-carrier-protein] reductase (NADPH) (n-C9:0) (EAR90y)
   H+ + trans-non-2-enoyl-[acyl-carrier protein] + NADPH → Nonanoyl-ACP (n-C9:0ACP) + NADP+  (cytoplasm)
   Genes: SVEN_RS07100 or SVEN_RS30705

32. enoyl-[acyl-carrier-protein] reductase (NADPH) (n-C7:0) (EAR70y)
   trans-hep-2-enoyl-[acyl-carrier protein] + NADPH + H+ → NADP+ + Heptanoyl-ACP (n-C7:0ACP)  (cytoplasm)
   Genes: SVEN_RS07100 or SVEN_RS30705

33. enoyl-[acyl-carrier-protein] reductase (NADPH) (n-C5:0) (EAR50y)
   H+ + NADPH + trans-pent-2-enoyl-[acyl-carrier protein] → NADP+ + Pentanoyl-ACP (n-C5:0ACP)  (cytoplasm)
   Genes: SVEN_RS07100 or SVEN_RS30705

34. 3-oxoacyl-[acyl-carrier-protein] synthase (ante-iso-C7:0) (3OASai70)
   Malonyl-[acyl-carrier protein] + Ante-isovaleryl-ACP (ante-iso-C5:0ACP) + H+ → CO2 + 3-Oxoante-isoheptanoyl-[acyl-carrier protein] + acyl carrier protein  (cytoplasm)
   Genes: SVEN_RS10855 or SVEN_RS30915 or SVEN_RS33660 or SVEN_RS30710 or SVEN_RS10855 or SVEN_RS33655 or SVEN_RS30915 or SVEN_RS29670 or SVEN_RS33660 or SVEN_RS29650 or SVEN_RS30710

35. 3-oxoacyl-[acyl-carrier-protein] reductase (ante-iso-C7:0) (3OARai70)
   3-Oxoante-isoheptanoyl-[acyl-carrier protein] + H+ + NADPH ⇌ NADP+ + (R)-3-Hydroxyante-isoheptanoyl-[acyl-carrier protein]  (cytoplasm)
   Genes: SVEN_RS05880 or SVEN_RS07770 or SVEN_RS07105 or SVEN_RS04390 or SVEN_RS30945 or SVEN_RS29680 or SVEN_RS08140 or SVEN_RS07770 or SVEN_RS08135 or SVEN_RS07105 or SVEN_RS09815 or SVEN_RS04390 or SVEN_RS14785 or SVEN_RS30945 or SVEN_RS09090 or SVEN_RS10985 or SVEN_RS02390 or SVEN_RS29170 or SVEN_RS26830 or SVEN_RS30320 or SVEN_RS07245 or SVEN_RS29625 or SVEN_RS24335 or SVEN_RS20315 or SVEN_RS04390 or SVEN_RS10985 or SVEN_RS02390 or SVEN_RS30320

36. 3-hydroxyacyl-[acyl-carrier-protein] dehydratase (ante-iso-C7:0) (3HADai70)
   (R)-3-Hydroxyante-isoheptanoyl-[acyl-carrier protein] → H2O + trans-ante-isohep-2-enoyl-[acyl-carrier protein]  (cytoplasm)

37. enoyl-[acyl-carrier-protein] reductase (NADH) (ante-iso-C7:0) (EARai70x)
   trans-ante-isohep-2-enoyl-[acyl-carrier protein] + H+ + NADH → NAD+ + Ante-isoheptanoyl-ACP (ante-iso-C7:0ACP)  (cytoplasm)
   Genes: SVEN_RS07100 or SVEN_RS30705

38. 3-oxoacyl-[acyl-carrier-protein] synthase (ante-iso-C9:0) (3OASai90)
   Ante-isoheptanoyl-ACP (ante-iso-C7:0ACP) + H+ + Malonyl-[acyl-carrier protein] → 3-Oxoante-isononanoyl-[acyl-carrier protein] + acyl carrier protein + CO2  (cytoplasm)
   Genes: SVEN_RS10855 or SVEN_RS30915 or SVEN_RS33660 or SVEN_RS30710 or SVEN_RS10855 or SVEN_RS33655 or SVEN_RS30915 or SVEN_RS29670 or SVEN_RS33660 or SVEN_RS29650 or SVEN_RS30710

39. 3-oxoacyl-[acyl-carrier-protein] reductase (ante-iso-C9:0) (3OARai90)
   NADPH + 3-Oxoante-isononanoyl-[acyl-carrier protein] + H+ ⇌ NADP+ + (R)-3-Hydroxyante-isononanoyl-[acyl-carrier protein]  (cytoplasm)
   Genes: SVEN_RS05880 or SVEN_RS07770 or SVEN_RS07105 or SVEN_RS04390 or SVEN_RS30945 or SVEN_RS29680 or SVEN_RS08140 or SVEN_RS07770 or SVEN_RS08135 or SVEN_RS07105 or SVEN_RS09815 or SVEN_RS04390 or SVEN_RS14785 or SVEN_RS30945 or SVEN_RS09090 or SVEN_RS10985 or SVEN_RS02390 or SVEN_RS29170 or SVEN_RS26830 or SVEN_RS30320 or SVEN_RS07245 or SVEN_RS29625 or SVEN_RS24335 or SVEN_RS20315 or SVEN_RS04390 or SVEN_RS10985 or SVEN_RS02390 or SVEN_RS30320

40. 3-hydroxyacyl-[acyl-carrier-protein] dehydratase (ante-iso-C9:0) (3HADai90)
   (R)-3-Hydroxyante-isononanoyl-[acyl-carrier protein] → trans-ante-isonon-2-enoyl-[acyl-carrier protein] + H2O  (cytoplasm)

41. enoyl-[acyl-carrier-protein] reductase (NADH) (ante-iso-C9:0) (EARai90x)
   trans-ante-isonon-2-enoyl-[acyl-carrier protein] + H+ + NADH → Ante-isononanoyl-ACP (ante-iso-C9:0ACP) + NAD+  (cytoplasm)
   Genes: SVEN_RS07100 or SVEN_RS30705

42. 3-oxoacyl-[acyl-carrier-protein] synthase (ante-iso-C11:0) (3OASai110)
   H+ + Ante-isononanoyl-ACP (ante-iso-C9:0ACP) + Malonyl-[acyl-carrier protein] → acyl carrier protein + CO2 + 3-Oxoante-isoundecanoyl-[acyl-carrier protein]  (cytoplasm)
   Genes: SVEN_RS10855 or SVEN_RS30915 or SVEN_RS33660 or SVEN_RS30710 or SVEN_RS10855 or SVEN_RS33655 or SVEN_RS30915 or SVEN_RS29670 or SVEN_RS33660 or SVEN_RS29650 or SVEN_RS30710

43. 3-oxoacyl-[acyl-carrier-protein] reductase (ante-iso-C11:0) (3OARai110)
   H+ + 3-Oxoante-isoundecanoyl-[acyl-carrier protein] + NADPH ⇌ NADP+ + (R)-3-Hydroxyante-isoundecanoyl-[acyl-carrier protein]  (cytoplasm)
   Genes: SVEN_RS05880 or SVEN_RS07770 or SVEN_RS07105 or SVEN_RS04390 or SVEN_RS30945 or SVEN_RS29680 or SVEN_RS08140 or SVEN_RS07770 or SVEN_RS08135 or SVEN_RS07105 or SVEN_RS09815 or SVEN_RS04390 or SVEN_RS14785 or SVEN_RS30945 or SVEN_RS09090 or SVEN_RS10985 or SVEN_RS02390 or SVEN_RS29170 or SVEN_RS26830 or SVEN_RS30320 or SVEN_RS07245 or SVEN_RS29625 or SVEN_RS24335 or SVEN_RS20315 or SVEN_RS04390 or SVEN_RS10985 or SVEN_RS02390 or SVEN_RS30320

44. 3-hydroxyacyl-[acyl-carrier-protein] dehydratase (ante-iso-C11:0) (3HADai110)
   (R)-3-Hydroxyante-isoundecanoyl-[acyl-carrier protein] → trans-ante-isoundec-2-enoyl-[acyl-carrier protein] + H2O  (cytoplasm)

45. enoyl-[acyl-carrier-protein] reductase (NADH) (ante-iso-C11:0) (EARai110x)
   H+ + trans-ante-isoundec-2-enoyl-[acyl-carrier protein] + NADH → Ante-isoundecanoyl-ACP (ante-iso-C11:0ACP) + NAD+  (cytoplasm)
   Genes: SVEN_RS07100 or SVEN_RS30705

46. 3-oxoacyl-[acyl-carrier-protein] synthase (ante-iso-C13:0) (3OASai130)
   Malonyl-[acyl-carrier protein] + H+ + Ante-isoundecanoyl-ACP (ante-iso-C11:0ACP) → 3-Oxoante-isotridecanoyl-[acyl-carrier protein] + CO2 + acyl carrier protein  (cytoplasm)
   Genes: SVEN_RS10855 or SVEN_RS30915 or SVEN_RS33660 or SVEN_RS30710 or SVEN_RS10855 or SVEN_RS33655 or SVEN_RS30915 or SVEN_RS29670 or SVEN_RS33660 or SVEN_RS29650 or SVEN_RS30710

47. 3-oxoacyl-[acyl-carrier-protein] reductase (ante-iso-C13:0) (3OARai130)
   NADPH + H+ + 3-Oxoante-isotridecanoyl-[acyl-carrier protein] ⇌ NADP+ + (R)-3-Hydroxyante-isotridecanoyl-[acyl-carrier protein]  (cytoplasm)
   Genes: SVEN_RS05880 or SVEN_RS07770 or SVEN_RS07105 or SVEN_RS04390 or SVEN_RS30945 or SVEN_RS29680 or SVEN_RS08140 or SVEN_RS07770 or SVEN_RS08135 or SVEN_RS07105 or SVEN_RS09815 or SVEN_RS04390 or SVEN_RS14785 or SVEN_RS30945 or SVEN_RS09090 or SVEN_RS10985 or SVEN_RS02390 or SVEN_RS29170 or SVEN_RS26830 or SVEN_RS30320 or SVEN_RS07245 or SVEN_RS29625 or SVEN_RS24335 or SVEN_RS20315 or SVEN_RS04390 or SVEN_RS10985 or SVEN_RS02390 or SVEN_RS30320

48. 3-hydroxyacyl-[acyl-carrier-protein] dehydratase (ante-iso-C13:0) (3HADai130)
   (R)-3-Hydroxyante-isotridecanoyl-[acyl-carrier protein] → trans-ante-isotridec-2-enoyl-[acyl-carrier protein] + H2O  (cytoplasm)

49. enoyl-[acyl-carrier-protein] reductase (NADH) (ante-iso-C13:0) (EARai130x)
   H+ + trans-ante-isotridec-2-enoyl-[acyl-carrier protein] + NADH → Ante-isotridecanoyl-ACP (ante-iso-C13:0ACP) + NAD+  (cytoplasm)
   Genes: SVEN_RS07100 or SVEN_RS30705

50. 3-oxoacyl-[acyl-carrier-protein] synthase (ante-iso-C15:0) (3OASai150)
   Ante-isotridecanoyl-ACP (ante-iso-C13:0ACP) + H+ + Malonyl-[acyl-carrier protein] → CO2 + acyl carrier protein + 3-Oxoante-isopentadecanoyl-[acyl-carrier protein]  (cytoplasm)
   Genes: SVEN_RS10855 or SVEN_RS30915 or SVEN_RS33660 or SVEN_RS30710 or SVEN_RS10855 or SVEN_RS33655 or SVEN_RS30915 or SVEN_RS29670 or SVEN_RS33660 or SVEN_RS29650 or SVEN_RS30710

51. 3-oxoacyl-[acyl-carrier-protein] reductase (ante-iso-C15:0) (3OARai150)
   NADPH + 3-Oxoante-isopentadecanoyl-[acyl-carrier protein] + H+ ⇌ NADP+ + (R)-3-Hydroxyante-isopentadecanoyl-[acyl-carrier protein]  (cytoplasm)
   Genes: SVEN_RS05880 or SVEN_RS07770 or SVEN_RS07105 or SVEN_RS04390 or SVEN_RS30945 or SVEN_RS29680 or SVEN_RS08140 or SVEN_RS07770 or SVEN_RS08135 or SVEN_RS07105 or SVEN_RS09815 or SVEN_RS04390 or SVEN_RS14785 or SVEN_RS30945 or SVEN_RS09090 or SVEN_RS10985 or SVEN_RS02390 or SVEN_RS29170 or SVEN_RS26830 or SVEN_RS30320 or SVEN_RS07245 or SVEN_RS29625 or SVEN_RS24335 or SVEN_RS20315 or SVEN_RS04390 or SVEN_RS10985 or SVEN_RS02390 or SVEN_RS30320

52. 3-hydroxyacyl-[acyl-carrier-protein] dehydratase (ante-iso-C15:0) (3HADai150)
   (R)-3-Hydroxyante-isopentadecanoyl-[acyl-carrier protein] → H2O + trans-ante-isopentadec-2-enoyl-[acyl-carrier protein]  (cytoplasm)

53. enoyl-[acyl-carrier-protein] reductase (NADH) (ante-iso-C15:0) (EARai150x)
   H+ + trans-ante-isopentadec-2-enoyl-[acyl-carrier protein] + NADH → Ante-isopentadecanoyl-ACP (ante-iso-C15:0ACP) + NAD+  (cytoplasm)
   Genes: SVEN_RS07100 or SVEN_RS30705

54. 3-oxoacyl-[acyl-carrier-protein] synthase (ante-iso-C17:0) (3OASai170)
   Malonyl-[acyl-carrier protein] + Ante-isopentadecanoyl-ACP (ante-iso-C15:0ACP) + H+ → 3-Oxoante-isoheptadecanoyl-[acyl-carrier protein] + CO2 + acyl carrier protein  (cytoplasm)
   Genes: SVEN_RS10855 or SVEN_RS30915 or SVEN_RS33660 or SVEN_RS30710 or SVEN_RS10855 or SVEN_RS33655 or SVEN_RS30915 or SVEN_RS29670 or SVEN_RS33660 or SVEN_RS29650 or SVEN_RS30710

55. 3-oxoacyl-[acyl-carrier-protein] reductase (ante-iso-C17:0) (3OARai170)
   H+ + 3-Oxoante-isoheptadecanoyl-[acyl-carrier protein] + NADPH ⇌ NADP+ + (R)-3-Hydroxyante-isoheptadecanoyl-[acyl-carrier protein]  (cytoplasm)
   Genes: SVEN_RS05880 or SVEN_RS07770 or SVEN_RS07105 or SVEN_RS04390 or SVEN_RS30945 or SVEN_RS29680 or SVEN_RS08140 or SVEN_RS07770 or SVEN_RS08135 or SVEN_RS07105 or SVEN_RS09815 or SVEN_RS04390 or SVEN_RS14785 or SVEN_RS30945 or SVEN_RS09090 or SVEN_RS10985 or SVEN_RS02390 or SVEN_RS29170 or SVEN_RS26830 or SVEN_RS30320 or SVEN_RS07245 or SVEN_RS29625 or SVEN_RS24335 or SVEN_RS20315 or SVEN_RS04390 or SVEN_RS10985 or SVEN_RS02390 or SVEN_RS30320

56. 3-hydroxyacyl-[acyl-carrier-protein] dehydratase (ante-iso-C17:0) (3HADai170)
   (R)-3-Hydroxyante-isoheptadecanoyl-[acyl-carrier protein] → H2O + trans-ante-isoheptadec-2-enoyl-[acyl-carrier protein]  (cytoplasm)

57. enoyl-[acyl-carrier-protein] reductase (NADH) (ante-iso-C17:0) (EARai170x)
   trans-ante-isoheptadec-2-enoyl-[acyl-carrier protein] + NADH + H+ → NAD+ + Ante-isoheptadecanoyl-ACP (ante-iso-C17:0ACP)  (cytoplasm)
   Genes: SVEN_RS07100 or SVEN_RS30705

58. enoyl-[acyl-carrier-protein] reductase (NADPH) (ante-iso-C17:0) (EARai170y)
   NADPH + H+ + trans-ante-isoheptadec-2-enoyl-[acyl-carrier protein] → Ante-isoheptadecanoyl-ACP (ante-iso-C17:0ACP) + NADP+  (cytoplasm)
   Genes: SVEN_RS07100 or SVEN_RS30705

59. enoyl-[acyl-carrier-protein] reductase (NADPH) (ante-iso-C15:0) (EARai150y)
   trans-ante-isopentadec-2-enoyl-[acyl-carrier protein] + NADPH + H+ → NADP+ + Ante-isopentadecanoyl-ACP (ante-iso-C15:0ACP)  (cytoplasm)
   Genes: SVEN_RS07100 or SVEN_RS30705

60. enoyl-[acyl-carrier-protein] reductase (NADPH) (ante-iso-C13:0) (EARai130y)
   H+ + NADPH + trans-ante-isotridec-2-enoyl-[acyl-carrier protein] → NADP+ + Ante-isotridecanoyl-ACP (ante-iso-C13:0ACP)  (cytoplasm)
   Genes: SVEN_RS07100 or SVEN_RS30705

61. enoyl-[acyl-carrier-protein] reductase (NADPH) (ante-iso-C11:0) (EARai110y)
   NADPH + H+ + trans-ante-isoundec-2-enoyl-[acyl-carrier protein] → NADP+ + Ante-isoundecanoyl-ACP (ante-iso-C11:0ACP)  (cytoplasm)
   Genes: SVEN_RS07100 or SVEN_RS30705

62. enoyl-[acyl-carrier-protein] reductase (NADPH) (ante-iso-C9:0) (EARai90y)
   trans-ante-isonon-2-enoyl-[acyl-carrier protein] + H+ + NADPH → NADP+ + Ante-isononanoyl-ACP (ante-iso-C9:0ACP)  (cytoplasm)
   Genes: SVEN_RS07100 or SVEN_RS30705

63. enoyl-[acyl-carrier-protein] reductase (NADPH) (ante-iso-C7:0) (EARai70y)
   trans-ante-isohep-2-enoyl-[acyl-carrier protein] + NADPH + H+ → Ante-isoheptanoyl-ACP (ante-iso-C7:0ACP) + NADP+  (cytoplasm)
   Genes: SVEN_RS07100 or SVEN_RS30705

64. 3-oxoacyl-[acyl-carrier-protein] synthase (iso-C6:0) (3OASi60)
   Malonyl-[acyl-carrier protein] + Isobutyryl-ACP (iso-C4:0ACP) + H+ → CO2 + acyl carrier protein + 3-Oxoisohexanoyl-[acyl-carrier protein]  (cytoplasm)
   Genes: SVEN_RS10855 or SVEN_RS30915 or SVEN_RS33660 or SVEN_RS30710 or SVEN_RS10855 or SVEN_RS33655 or SVEN_RS30915 or SVEN_RS29670 or SVEN_RS33660 or SVEN_RS29650 or SVEN_RS30710

65. 3-oxoacyl-[acyl-carrier-protein] reductase (iso-C6:0) (3OARi60)
   3-Oxoisohexanoyl-[acyl-carrier protein] + NADPH + H+ ⇌ NADP+ + (R)-3-Hydroxyisohexanoyl-[acyl-carrier protein]  (cytoplasm)
   Genes: SVEN_RS05880 or SVEN_RS07770 or SVEN_RS07105 or SVEN_RS04390 or SVEN_RS30945 or SVEN_RS29680 or SVEN_RS08140 or SVEN_RS07770 or SVEN_RS08135 or SVEN_RS07105 or SVEN_RS09815 or SVEN_RS04390 or SVEN_RS14785 or SVEN_RS30945 or SVEN_RS09090 or SVEN_RS10985 or SVEN_RS02390 or SVEN_RS29170 or SVEN_RS26830 or SVEN_RS30320 or SVEN_RS07245 or SVEN_RS29625 or SVEN_RS24335 or SVEN_RS20315 or SVEN_RS04390 or SVEN_RS10985 or SVEN_RS02390 or SVEN_RS30320

66. 3-hydroxyacyl-[acyl-carrier-protein] dehydratase (iso-C6:0) (3HADi60)
   (R)-3-Hydroxyisohexanoyl-[acyl-carrier protein] → trans-isohex-2-enoyl-[acyl-carrier protein] + H2O  (cytoplasm)

67. enoyl-[acyl-carrier-protein] reductase (NADH) (iso-C6:0) (EARi60x)
   trans-isohex-2-enoyl-[acyl-carrier protein] + H+ + NADH → NAD+ + Isohexanoyl-ACP (iso-C6:0ACP)  (cytoplasm)
   Genes: SVEN_RS07100 or SVEN_RS30705

68. 3-oxoacyl-[acyl-carrier-protein] synthase (iso-C8:0) (3OASi80)
   H+ + Malonyl-[acyl-carrier protein] + Isohexanoyl-ACP (iso-C6:0ACP) → acyl carrier protein + 3-Oxoisooctanoyl-[acyl-carrier protein] + CO2  (cytoplasm)
   Genes: SVEN_RS10855 or SVEN_RS30915 or SVEN_RS33660 or SVEN_RS30710 or SVEN_RS10855 or SVEN_RS33655 or SVEN_RS30915 or SVEN_RS29670 or SVEN_RS33660 or SVEN_RS29650 or SVEN_RS30710

69. 3-oxoacyl-[acyl-carrier-protein] reductase (iso-C8:0) (3OARi80)
   3-Oxoisooctanoyl-[acyl-carrier protein] + NADPH + H+ ⇌ (R)-3-Hydroxyisooctanoyl-[acyl-carrier protein] + NADP+  (cytoplasm)
   Genes: SVEN_RS05880 or SVEN_RS07770 or SVEN_RS07105 or SVEN_RS04390 or SVEN_RS30945 or SVEN_RS29680 or SVEN_RS08140 or SVEN_RS07770 or SVEN_RS08135 or SVEN_RS07105 or SVEN_RS09815 or SVEN_RS04390 or SVEN_RS14785 or SVEN_RS30945 or SVEN_RS09090 or SVEN_RS10985 or SVEN_RS02390 or SVEN_RS29170 or SVEN_RS26830 or SVEN_RS30320 or SVEN_RS07245 or SVEN_RS29625 or SVEN_RS24335 or SVEN_RS20315 or SVEN_RS04390 or SVEN_RS10985 or SVEN_RS02390 or SVEN_RS30320

70. 3-hydroxyacyl-[acyl-carrier-protein] dehydratase (iso-C8:0) (3HADi80)
   (R)-3-Hydroxyisooctanoyl-[acyl-carrier protein] → trans-isooct-2-enoyl-[acyl-carrier protein] + H2O  (cytoplasm)

71. enoyl-[acyl-carrier-protein] reductase (NADH) (iso-C8:0) (EARi80x)
   trans-isooct-2-enoyl-[acyl-carrier protein] + NADH + H+ → NAD+ + Isooctanoyl-ACP (iso-C8:0ACP)  (cytoplasm)
   Genes: SVEN_RS07100 or SVEN_RS30705

72. 3-oxoacyl-[acyl-carrier-protein] synthase (iso-C10:0) (3OASi100)
   Isooctanoyl-ACP (iso-C8:0ACP) + Malonyl-[acyl-carrier protein] + H+ → 3-Oxoisodecanoyl-[acyl-carrier protein] + acyl carrier protein + CO2  (cytoplasm)
   Genes: SVEN_RS10855 or SVEN_RS30915 or SVEN_RS33660 or SVEN_RS30710 or SVEN_RS10855 or SVEN_RS33655 or SVEN_RS30915 or SVEN_RS29670 or SVEN_RS33660 or SVEN_RS29650 or SVEN_RS30710

73. 3-oxoacyl-[acyl-carrier-protein] reductase (iso-C10:0) (3OARi100)
   NADPH + 3-Oxoisodecanoyl-[acyl-carrier protein] + H+ ⇌ NADP+ + (R)-3-Hydroxyisodecanoyl-[acyl-carrier protein]  (cytoplasm)
   Genes: SVEN_RS05880 or SVEN_RS07770 or SVEN_RS07105 or SVEN_RS04390 or SVEN_RS30945 or SVEN_RS29680 or SVEN_RS08140 or SVEN_RS07770 or SVEN_RS08135 or SVEN_RS07105 or SVEN_RS09815 or SVEN_RS04390 or SVEN_RS14785 or SVEN_RS30945 or SVEN_RS09090 or SVEN_RS10985 or SVEN_RS02390 or SVEN_RS29170 or SVEN_RS26830 or SVEN_RS30320 or SVEN_RS07245 or SVEN_RS29625 or SVEN_RS24335 or SVEN_RS20315 or SVEN_RS04390 or SVEN_RS10985 or SVEN_RS02390 or SVEN_RS30320

74. 3-hydroxyacyl-[acyl-carrier-protein] dehydratase (iso-C10:0) (3HADi100)
   (R)-3-Hydroxyisodecanoyl-[acyl-carrier protein] → trans-isodec-2-enoyl-[acyl-carrier protein] + H2O  (cytoplasm)

75. enoyl-[acyl-carrier-protein] reductase (NADH) (iso-C10:0) (EARi100x)
   trans-isodec-2-enoyl-[acyl-carrier protein] + NADH + H+ → Isodecanoyl-ACP (iso-C10:0ACP) + NAD+  (cytoplasm)
   Genes: SVEN_RS07100 or SVEN_RS30705

76. 3-oxoacyl-[acyl-carrier-protein] synthase (iso-C12:0) (3OASi120)
   Malonyl-[acyl-carrier protein] + Isodecanoyl-ACP (iso-C10:0ACP) + H+ → 3-Oxoisododecanoyl-[acyl-carrier protein] + CO2 + acyl carrier protein  (cytoplasm)
   Genes: SVEN_RS10855 or SVEN_RS30915 or SVEN_RS33660 or SVEN_RS30710 or SVEN_RS10855 or SVEN_RS33655 or SVEN_RS30915 or SVEN_RS29670 or SVEN_RS33660 or SVEN_RS29650 or SVEN_RS30710

77. 3-oxoacyl-[acyl-carrier-protein] reductase (iso-C12:0) (3OARi120)
   3-Oxoisododecanoyl-[acyl-carrier protein] + H+ + NADPH ⇌ NADP+ + (R)-3-Hydroxyisododecanoyl-[acyl-carrier protein]  (cytoplasm)
   Genes: SVEN_RS05880 or SVEN_RS07770 or SVEN_RS07105 or SVEN_RS04390 or SVEN_RS30945 or SVEN_RS29680 or SVEN_RS08140 or SVEN_RS07770 or SVEN_RS08135 or SVEN_RS07105 or SVEN_RS09815 or SVEN_RS04390 or SVEN_RS14785 or SVEN_RS30945 or SVEN_RS09090 or SVEN_RS10985 or SVEN_RS02390 or SVEN_RS29170 or SVEN_RS26830 or SVEN_RS30320 or SVEN_RS07245 or SVEN_RS29625 or SVEN_RS24335 or SVEN_RS20315 or SVEN_RS04390 or SVEN_RS10985 or SVEN_RS02390 or SVEN_RS30320

78. 3-hydroxyacyl-[acyl-carrier-protein] dehydratase (iso-C12:0) (3HADi120)
   (R)-3-Hydroxyisododecanoyl-[acyl-carrier protein] → H2O + trans-isododec-2-enoyl-[acyl-carrier protein]  (cytoplasm)

79. enoyl-[acyl-carrier-protein] reductase (NADH) (iso-C12:0) (EARi120x)
   NADH + trans-isododec-2-enoyl-[acyl-carrier protein] + H+ → NAD+ + Isododecanoyl-ACP (iso-C12:0ACP)  (cytoplasm)
   Genes: SVEN_RS07100 or SVEN_RS30705

80. 3-oxoacyl-[acyl-carrier-protein] synthase (iso-C14:0) (3OASi140)
   Malonyl-[acyl-carrier protein] + H+ + Isododecanoyl-ACP (iso-C12:0ACP) → acyl carrier protein + CO2 + 3-Oxoisotetradecanoyl-[acyl-carrier protein]  (cytoplasm)
   Genes: SVEN_RS10855 or SVEN_RS30915 or SVEN_RS33660 or SVEN_RS30710 or SVEN_RS10855 or SVEN_RS33655 or SVEN_RS30915 or SVEN_RS29670 or SVEN_RS33660 or SVEN_RS29650 or SVEN_RS30710